Path2Models BMID000000141013: Reactions with no subsystem (part 4 of 6)
Organism: Yersinia pestis bv. Antiqua (strain Antiqua)
857 reactions and 624 genes.

reaction | equation | compartment | EC | gene rule | PMID
RXN-14023 | glycolaldehyde + H(+) + NADPH <=> ethylene glycol + NADP(+) | intracellular | - | MetaCyc_GHZU_2583_MONOMER | -
MNXR62516_i | H(+) + H(+) + apo-4'-lycopenoate + NADPH <=> apo-4'-lycopenal + H2O + NADP(+) | intracellular | 1.2.1.- | MetaCyc_GHZU_2583_MONOMER | -
RXN-14050 | 1-pyrroline-3-hydroxy-5-carboxylate + NADP(+) + 2 H2O <=> NADPH + H(+) + 4-hydroxy-L-glutamate: C5H8NO5 | intracellular | - | MetaCyc_GHZU_1271_MONOMER | -
MNXR20331_i | H(+) + a trans-2-enoyl-[acyl-carrier protein] + NADPH <=> NADP(+) + a 2,3,4-saturated fatty acyl-[acp] | intracellular | 1.3.1.10 | - | -
MNXR20330_i | H(+) + NADH(2-) + a trans-2-enoyl-[acyl-carrier protein] <=> a 2,3,4-saturated fatty acyl-[acp] + NAD(+) | intracellular | 1.3.1.9 | - | -
MNXR22917_i | H(+) + NADH(2-) + a [2-oxoglutarate dehydrogenase E2 protein] N6-lipoyl-L-lysine <=> a [2-oxoglutarate dehydrogenase E2 protein] N6-dihydrolipoyl-L-lysine + NAD(+) | intracellular | 1.8.1.4 | MetaCyc_GHZU_113_MONOMER or MetaCyc_GHZU_2985_MONOMER | -
MNXR61473_i | H(+) + NADH(2-) + a [lipoyl-carrier protein] N6-lipoyl-L-lysine <=> a [lipoyl-carrier protein] N6-dihydrolipoyl-L-lysine + NAD(+) | intracellular | 1.8.1.4 | MetaCyc_GHZU_113_MONOMER or MetaCyc_GHZU_2985_MONOMER | -
RXN-13854 | NH4(+) + 2 H2O + 3 NAD(+) <=> nitrite + 3 NADH(2-) + 4 H(+) | intracellular | - | MetaCyc_GHZU_3378_MONOMER | -
MNXR9877_i | 2 H(+) + AMP + NMNH <=> NADH(2-) + H2O | intracellular | 3.6.1.18, 3.6.1.22, 3.6.1.9 | MetaCyc_GHZU_3695_MONOMER | -
MNXR335_i | H(+) + NADH(2-) + L-ribulose <=> NAD(+) + L-arabinitol | intracellular | 1.1.1.13 | MetaCyc_GHZU_284_MONOMER or MetaCyc_GHZU_4146_MONOMER | -
MNXR9077_i: acetyl-CoA:acetoin O-acetyltransferase | H(+) + NADH(2-) + acetyl-CoA(4-) + acetaldehyde <=> CoA + acetoin + NAD(+) | intracellular | 2.3.1.190 | - | -
MNXR37190_i | H(+) + NADH(2-) + beta-D-fructofuranose 6-phosphate(2-) <=> NAD(+) + D-mannitol 1-phosphate | intracellular | 1.1.1.17 | MetaCyc_GHZU_3083_MONOMER | -
MNXR62675_i | H(+) + NADH(2-) + propanoyl-CoA <=> CoA + NAD(+) + propanal | intracellular | 1.2.1.- | - | -
RXN66-479 | phytenal: C20H38O + NAD(+) + H2O <=> phytenate: C20H37O2 + NADH(2-) + 2 H(+) | intracellular | - | - | -
MNXR3956_i: 3-methyl-2-oxobutanoate:NAD+ oxidoreductase (CoA-mehtylpropanoylating) | CoA + 3-methyl-2-oxobutanoate + NAD(+) <=> NADH(2-) + CO(2) + isobutyryl-CoA | intracellular | 1.2.1.25 | - | -
MNXR64009_i | a cis-delta17-C36:1-[acp] + a malonyl-[acp] <=> a cis-delta19-3-oxo-C38:1-[acp] + CO(2) + holo-[acyl-carrier protein] | intracellular | 2.3.1.41 | MetaCyc_GHZU_1974_MONOMER or MetaCyc_GHZU_1978_MONOMER or MetaCyc_GHZU_2136_MONOMER | -
MNXR64020_i | a cis-delta11-3-oxo-C30:1-[acp] + CO(2) + holo-[acyl-carrier protein] <=> a cis-delta9-C28:1-[acp] + a malonyl-[acp] | intracellular | 2.3.1.41 | MetaCyc_GHZU_1974_MONOMER or MetaCyc_GHZU_1978_MONOMER or MetaCyc_GHZU_2136_MONOMER | -
MNXR64045_i | a cis-delta5-C24:1-[acp] + a malonyl-[acp] <=> a cis-delta7-3-oxo-C26:1-[acp] + CO(2) + holo-[acyl-carrier protein] | intracellular | 2.3.1.41 | MetaCyc_GHZU_1974_MONOMER or MetaCyc_GHZU_1978_MONOMER or MetaCyc_GHZU_2136_MONOMER | -
MNXR64034_i | a cis-delta11-C30:1-[acp] + a malonyl-[acp] <=> a cis-delta13-3-oxo-C32:1-[acp] + CO(2) + holo-[acyl-carrier protein] | intracellular | 2.3.1.41 | MetaCyc_GHZU_1974_MONOMER or MetaCyc_GHZU_1978_MONOMER or MetaCyc_GHZU_2136_MONOMER | -
MNXR64047_i | a cis-delta13-C32:1-[acp] + a malonyl-[acp] <=> a cis-delta15-3-oxo-C34:1-[acp] + CO(2) + holo-[acyl-carrier protein] | intracellular | 2.3.1.41 | MetaCyc_GHZU_1974_MONOMER or MetaCyc_GHZU_1978_MONOMER or MetaCyc_GHZU_2136_MONOMER | -
MNXR64038_i | a cis-docos-3-enoyl-[acp] + a malonyl-[acp] <=> a cis-delta5-3-oxo-C24:1-[acp] + CO(2) + holo-[acyl-carrier protein] | intracellular | 2.3.1.41 | MetaCyc_GHZU_1974_MONOMER or MetaCyc_GHZU_1978_MONOMER or MetaCyc_GHZU_2136_MONOMER | -
MNXR61508_i | CO(2) + a 3-oxoacyl-[acp] + holo-[acyl-carrier protein] <=> a malonyl-[acp] + acyl-[acyl-carrier protein] | intracellular | 2.3.1.41 | MetaCyc_GHZU_782_MONOMER or MetaCyc_GHZU_1974_MONOMER or MetaCyc_GHZU_1978_MONOMER or MetaCyc_GHZU_2136_MONOMER | -
MNXR47463_i | CO(2) + an acetoacetyl-[acp] + holo-[acyl-carrier protein] <=> acetyl-[acyl-carrier protein] + a malonyl-[acp] | intracellular | 2.3.1.41 | MetaCyc_GHZU_752_MONOMER or MetaCyc_GHZU_782_MONOMER or MetaCyc_GHZU_1407_MONOMER | -
MNXR37931_i | a cis-Δ3-decenoyl-[acp] + a malonyl-[acp] <=> a 3-oxo-cis-Δ5-dodecenoyl-[acp] + CO(2) + holo-[acyl-carrier protein] | intracellular | - | MetaCyc_GHZU_752_MONOMER or MetaCyc_GHZU_1407_MONOMER | -
MNXR37479_i | intracellular S0 + holo-[acyl-carrier protein] <=> a perthiol + intracellular S0 | intracellular | - | - | -
MNXR38007_i | 1-palmitoyl-sn-glycerol 3-phosphate + a palmitoyl-[acp] <=> dipalmitoyl phosphatidate + holo-[acyl-carrier protein] | intracellular | 2.3.1.51 | MetaCyc_GHZU_3187_MONOMER | -
MNXR37887_i | H2O + a palmitoyl-[acp] <=> H(+) + palmitate + holo-[acyl-carrier protein] | intracellular | 3.1.2.14 | - | -
MNXR37790_i | a 3-oxo-petroslinoyl-[acp] + CO(2) + holo-[acyl-carrier protein] <=> a Δ4-hexadecenoyl-[acp] + a malonyl-[acp] | intracellular | - | - | -
MNXR62017_i | H(+) + holo-[acyl-carrier protein] + malonyl-CoA <=> CoA + a malonyl-[acp] | intracellular | 2.3.1.39 | MetaCyc_GHZU_1977_MONOMER | -
MNXR63775_i | H2O + a stearoyl-[acp] <=> H(+) + stearate + holo-[acyl-carrier protein] | intracellular | 3.1.2.14 | - | -
MNXR62127_i | H(+) + 5'-S-methyl-5'-thioadenosine + N-(3-oxohexanoyl)homoserine lactone + holo-[acyl-carrier protein] <=> S-adenosyl-L-methionine + a 3-oxo-hexanoyl-[acp] | intracellular | 2.3.1.184 | MetaCyc_GHZU_299_MONOMER or MetaCyc_GHZU_2004_MONOMER | -
MNXR62128_i | H(+) + 5'-S-methyl-5'-thioadenosine + N-(3-oxododecanoyl)homoserine lactone + holo-[acyl-carrier protein] <=> S-adenosyl-L-methionine + a 3-oxo-dodecanoyl-[acp] | intracellular | 2.3.1.184 | MetaCyc_GHZU_299_MONOMER or MetaCyc_GHZU_2004_MONOMER | -
MNXR61507_i | H(+) + 5'-S-methyl-5'-thioadenosine + an acyl-homoserine lactone + holo-[acyl-carrier protein] <=> S-adenosyl-L-methionine + acyl-[acyl-carrier protein] | intracellular | 2.3.1.184 | MetaCyc_GHZU_299_MONOMER or MetaCyc_GHZU_2004_MONOMER | -
MNXR62126_i | H(+) + 5'-S-methyl-5'-thioadenosine + AAI + holo-[acyl-carrier protein] <=> S-adenosyl-L-methionine + a 3-oxo-octanoyl-[acp] | intracellular | 2.3.1.184 | - | -
MNXR63793_i | H(+) + a hexanoyl-[acp] + malonyl-CoA <=> CoA + CO(2) + a 3-oxo-octanoyl-[acp] | intracellular | 2.3.1.41 | MetaCyc_GHZU_782_MONOMER or MetaCyc_GHZU_1974_MONOMER or MetaCyc_GHZU_1978_MONOMER or MetaCyc_GHZU_2136_MONOMER | -
MNXR4550_i: pyruvate carboxy-lyase (acetaldehyde-forming) | H(+) + pyruvate <=> CO(2) + acetaldehyde | intracellular | 4.1.1.1, 4.1.1.7, 4.1.1.72, 4.1.1.74, 4.1.1.82 | MetaCyc_GHZU_857_MONOMER or MetaCyc_GHZU_1428_MONOMER | -
MNXR1047_i | 2 H2O + acetaldehyde <=> hydrogen peroxide + ethanol | intracellular | 1.11.1.6 | MetaCyc_GHZU_956_MONOMER or MetaCyc_GHZU_2891_MONOMER | -
MNXR23435_i | ethanol + phosphate <=> ethyl phosphate(2-) + H2O | intracellular | 3.1.3.1 | MetaCyc_GHZU_1695_MONOMER | -
MNXR8202_i: fluoroacetaldehyde:L-threonine aldehydetransferase | 4-fluoro-L-threonine zwitterion + acetaldehyde <=> L-threonine zwitterion + fluoroacetaldehyde | intracellular | 2.2.1.8 | - | -
MNXR8037_i: fluoroacetaldehyde:NAD+ oxidoreductase | H2O + fluoroacetaldehyde + NAD(+) <=> 2 H(+) + NADH(2-) + fluoroacetate | intracellular | 1.2.1.69 | - | -
MNXR23954_i | H(+) + NADH(2-) + a trans hexadecenoyl-[acp] <=> a palmitoyl-[acp] + NAD(+) | intracellular | 1.3.1.9 | - | -
MNXR23951_i | H(+) + NADH(2-) + a trans-Δ2-decenoyl-[acp] <=> a decanoyl-[acp] + NAD(+) | intracellular | 1.3.1.9 | - | -
MNXR23949_i | H(+) + NADH(2-) + a trans hex-2-enoyl-[acp] <=> a hexanoyl-[acp] + NAD(+) | intracellular | 1.3.1.9 | - | -
MNXR62107_i | H2O + NAD(+) + a primary alcohol <=> H(+) + NADH(2-) + alkyl hydroperoxide | intracellular | 1.8.1.- | MetaCyc_GHZU_2750_MONOMER | -
MNXR32040_i: (S)-3-methyl-2-oxopentanoate:NAD+ 2-oxidoreductase (CoA-methylbutanoylating) | CoA + (S)-3-methyl-2-oxovalerate + NAD(+) <=> NADH(2-) + CO(2) + 2-methylbutanoyl-CoA | intracellular | 1.2.1.-, 1.2.1.25 | MetaCyc_GHZU_2985_MONOMER | -
MNXR37192_i | 2-methylbutanoyl-CoA + an [apo BCAA dehydrogenase E2 protein] N6-dihydrolipoyl-L-lysine <=> [lipoamide acyltransferase] N6-S-[2-methylbutanoyl]dihydrolipoyl-L-lysine + CoA | intracellular | 2.3.1.168 | - | -
MNXR20554_i | (S)-3-methyl-2-oxovalerate + an [apo BCAA dehydrogenase E2 protein] N6-lipoyl-L-lysine <=> [lipoamide acyltransferase] N6-S-[2-methylbutanoyl]dihydrolipoyl-L-lysine + CO(2) | intracellular | 1.2.4.4 | - | -
MNXR52040_i | 2 H(+) + formate + a menaquinone <=> H(+) + CO(2) + a menaquinol | intracellular | 1.1.5.6 | MetaCyc_GHZU_3096_MONOMER or MetaCyc_GHZU_3097_MONOMER | -
MNXR52112_i | succinate(2-) + a menaquinone <=> a menaquinol + fumarate(2-) | intracellular | 1.3.5.4 | MetaCyc_GHZU_4019_MONOMER or MetaCyc_GHZU_4020_MONOMER | -
MNXR63934_i | protoporphyrinogen(2-) + 3 a menaquinone <=> 3 a menaquinol + Protoporphyrin | intracellular | 1.3.5.3 | MetaCyc_GHZU_3505_MONOMER | -
MNXR52032_i | H2O + dimethyl sulfide + a menaquinone <=> a menaquinol + dimethyl sulfoxide | intracellular | 1.8.5.3 | MetaCyc_GHZU_2204_MONOMER or MetaCyc_GHZU_2205_MONOMER or MetaCyc_GHZU_2206_MONOMER or MetaCyc_GHZU_2886_MONOMER or MetaCyc_GHZU_2887_MONOMER | -
MNXR52426_i | 2 H(+) + nitrite + H2O + a menaquinone <=> 2 H(+) + nitrate + a menaquinol | intracellular | 1.7.5.1 | MetaCyc_GHZU_2283_MONOMER | -
MNXR62049_i | nitrite + ferricytochrome <=> nitrate + ferrocytochrome | intracellular | 1.9.6.1 | MetaCyc_GHZU_2283_MONOMER | -
MNXR3850_i: nitric oxide, NADPH2:oxygen oxidoreductase | H(+) + 2 nitrate + NADP(+) <=> 2 nitric oxide + 2 dioxygen + NADPH | intracellular | 1.14.12.17 | MetaCyc_GHZU_2402_MONOMER | -
MNXR21517_i: R09996 | dioxygen + dinitrogen <=> 2 nitric oxide | intracellular | - | - | -
MNXR62050_i | H2O + 2 ferricytochrome c + dinitrogen oxide <=> 2 H(+) + 2 a reduced c-type cytochrome + 2 nitric oxide | intracellular | 1.7.2.5 | - | -
MNXR62554_i | H2O + 2 ferricytochrome c + dinitrogen <=> 2 H(+) + 2 a reduced c-type cytochrome + dinitrogen oxide | intracellular | 1.7.2.4 | - | -
MNXR61999_i | (S)-lactate + 2 ferricytochrome c <=> 2 a reduced c-type cytochrome + pyruvate | intracellular | 1.1.2.3 | MetaCyc_GHZU_898_MONOMER | -
MNXR56370_i: 2-Acetolactate pyruvate-lyase (carboxylating) | pyruvate + 2-Hydroxyethyl-ThPP <=> H(+) + 2-acetyllactate + Thiamine diphosphate | intracellular | 2.2.1.6 | YPA_0121 or YPA_0122 or YPA_1642 or YPA_1643 or YPA_3559 or YPA_3560 | -
MNXR57101_i | H(+) + AMP + Thiamine diphosphate <=> ATP + thiamine(1+) | intracellular | 2.7.6.2 | - | -
MNXR5103_i | H(+) + thiamine(1+) monophosphate(2-) + ADP <=> ATP + thiamine(1+) | intracellular | 2.7.1.89 | MetaCyc_GHZU_1958_MONOMER | -
MNXR5047_i | H2O + thiamine(1+) monophosphate(2-) <=> thiamine(1+) + phosphate | intracellular | 3.1.3.2 | MetaCyc_GHZU_2851_MONOMER | -
MNXR62612_i | Thiamine diphosphate + a [pyruvate dehydrogenase E2 protein] N6-S-acetyldihydrolipoyl-L-lysine <=> a [pyruvate dehydrogenase E2 protein] N6-lipoyl-L-lysine + 2-Hydroxyethyl-ThPP | intracellular | - | MetaCyc_GHZU_680_MONOMER or MetaCyc_GHZU_2987_MONOMER | -
MNXR24112_i | H(+) + pyruvate + a [pyruvate dehydrogenase E2 protein] N6-lipoyl-L-lysine <=> CO(2) + a [pyruvate dehydrogenase E2 protein] N6-S-acetyldihydrolipoyl-L-lysine | intracellular | 1.2.4.1 | MetaCyc_GHZU_680_MONOMER or MetaCyc_GHZU_2987_MONOMER | -
MNXR22886_i | H(+) + 3-methyl-2-oxobutanoate <=> CO(2) + isobutyraldehyde | intracellular | 4.1.1.72 | - | -
MNXR731_i: R03758 | 2 H(+) + L-2-amino-3-oxobutanoate <=> ammonioacetone + CO(2) | intracellular | 1.1.1.103 | - | -
MNXR16285_i: N-carbamoyl-L-amino acid amidohydrolase | CO(2) + NH4(+) + an L-amino acid <=> N-carbamoyl-L-amino acid + H2O | intracellular | 3.5.1.87 | MetaCyc_GHZU_2801_MONOMER | -
MNXR62640_i | 2 H(+) + 2-Methyl-4-amino-5-hydroxymethylpyrimidine diphosphate + 2-(2-carboxy-4-methylthiazol-5-yl)ethyl phosphate <=> diphosphate(3-) + CO(2) + thiamine(1+) monophosphate(2-) | intracellular | 2.5.1.3 | MetaCyc_GHZU_3698_MONOMER | -
MNXR7076_i | H(+) + (3E)-5-oxopent-3-ene-1,2,5-tricarboxylate <=> CO(2) + 2-oxohept-3-enedioate | intracellular | 4.1.1.68 | MetaCyc_GHZU_1174_MONOMER | -
MNXR61836_i | H(+) + glycine + succinyl-CoA <=> CoA + CO(2) + 5-aminolevulinate | intracellular | 2.3.1.37 | MetaCyc_GHZU_3558_MONOMER | -
MNXR63219_i | H(+) + a 2(R)-hydroperoxy fatty acid <=> CO(2) + H2O + fatty aldehyde | intracellular | - | - | -
MNXR20176_i | a biotinylated [BCCP monomer] + diphosphate(3-) + AMP <=> a [biotin-carboxyl-carrier protein monomer] + ATP + biotin | intracellular | 6.3.4.15 | MetaCyc_GHZU_3498_MONOMER | -
MNXR64146_i | diphosphate(3-) + AMP + a (R)-2-hydroxy straight chain 2,3,4-saturated fatty acyl CoA <=> CoA + ATP + a (R)-2-hydroxy straight chain 2,3,4-saturated fatty acid | intracellular | 6.2.1.- | - | -
MNXR3900_i | H2O + dATP <=> H(+) + diphosphate(3-) + dAMP | intracellular | 3.6.1.- | MetaCyc_GHZU_1484_MONOMER | -
MNXR4373_i: diphosphate phosphohydrolase | H(+) + 2 phosphate <=> diphosphate(3-) + H2O | intracellular | 3.6.1.1 | MetaCyc_GHZU_79_MONOMER | -
MNXR24844_i | ATP + a tRNA precursor + 2 CTP(3-) <=> 3 diphosphate(3-) + a tRNA containing a 3' CCA end | intracellular | 2.7.7.72 | MetaCyc_GHZU_3209_MONOMER | -
MNXR20434_i | ATP + a glutamine synthase <=> diphosphate(3-) + adenylyl-glutamine synthase | intracellular | 2.7.7.42 | MetaCyc_GHZU_3206_MONOMER | -
MNXR63860_i | H(+) + MoO2-molybdopterin cofactor + GTP <=> diphosphate(3-) + Mo(VI)-molybdopterin guanine dinucleotide | intracellular | 2.7.7.77 | MetaCyc_GHZU_3607_MONOMER | -
MNXR62071_i | ATP + messenger RNA <=> diphosphate(3-) + messenger RNA | intracellular | 2.7.7.19 | MetaCyc_GHZU_2966_MONOMER | -
MNXR36946_i | H2O + ribonucleoside triphosphate <=> H(+) + diphosphate(3-) + a nucleoside monophosphate | intracellular | 3.6.1.19 | MetaCyc_GHZU_3617_MONOMER or MetaCyc_GHZU_2942_MONOMER | -
MNXR61655_i | H2O + a RNA-DNA hybrid <=> DNA + a nucleoside monophosphate | intracellular | 3.1.26.4 | MetaCyc_GHZU_557_MONOMER or MetaCyc_GHZU_587_MONOMER | -
MNXR38002_i | a tRNA precursor with a short 3' extension <=> an uncharged tRNA + a nucleoside monophosphate | intracellular | 3.1.13.5 | MetaCyc_GHZU_1506_MONOMER | -
MNXR24308_i | a tRNA precursor with a 5' extension <=> a single-stranded RNA + an uncharged tRNA | intracellular | 3.1.26.5 | MetaCyc_GHZU_1776_MONOMER or MetaCyc_GHZU_3772_MONOMER or MetaCyc_GHZU_3792_MONOMER or MetaCyc_GHZU_4241_MONOMER | -
MNXR19661_i | RNase E degradation substrate mRNA <=> a single-stranded RNA | intracellular | 3.1.26.12 | MetaCyc_GHZU_1776_MONOMER or MetaCyc_GHZU_1985_MONOMER or MetaCyc_GHZU_3772_MONOMER or MetaCyc_GHZU_3792_MONOMER | -
MNXR24321_i | RNase E mRNA processing substrate <=> RNase E processing product mRNA + a single-stranded RNA | intracellular | 3.1.26.12 | MetaCyc_GHZU_1776_MONOMER or MetaCyc_GHZU_1985_MONOMER or MetaCyc_GHZU_3772_MONOMER or MetaCyc_GHZU_3792_MONOMER | -
MNXR24322_i | 5S rRNA + 2 a single-stranded RNA <=> 9S rRNA | intracellular | 3.1.26.12 | MetaCyc_GHZU_1776_MONOMER or MetaCyc_GHZU_1985_MONOMER or MetaCyc_GHZU_3772_MONOMER or MetaCyc_GHZU_3792_MONOMER | -
MNXR24323_i | RNase G degradation substrate mRNA <=> 2 a single-stranded RNA | intracellular | 3.1.26.12 | MetaCyc_GHZU_1776_MONOMER or MetaCyc_GHZU_1985_MONOMER or MetaCyc_GHZU_3772_MONOMER or MetaCyc_GHZU_3792_MONOMER | -
MNXR19665_i | a tRNA precursor with a 5' extension and a short 3' extension <=> a single-stranded RNA + a tRNA precursor with a short 3' extension | intracellular | 3.1.26.5 | MetaCyc_GHZU_1776_MONOMER or MetaCyc_GHZU_3772_MONOMER or MetaCyc_GHZU_3792_MONOMER or MetaCyc_GHZU_4241_MONOMER | -
MNXR19663_i | RNase III mRNA processing substrate <=> RNase III processing product mRNA + 2 a single-stranded RNA | intracellular | 3.1.26.3 | MetaCyc_GHZU_1776_MONOMER or MetaCyc_GHZU_3772_MONOMER or MetaCyc_GHZU_3792_MONOMER or MetaCyc_GHZU_2506_MONOMER | -
MNXR38000_i | ribonucleoside diphosphate + an uncharged tRNA <=> a tRNA precursor with a short 3' extension + phosphate | intracellular | 2.7.7.56 | MetaCyc_GHZU_3573_MONOMER | -
MNXR61640_i | a nucleoside monophosphate + polynucleotide <=> a tRNA precursor | intracellular | 3.1.13.5 | MetaCyc_GHZU_1506_MONOMER | -
MNXR38001_i | a tRNA precursor with a 5' extension and a short 3' extension <=> a tRNA precursor with a 5' extension + a nucleoside monophosphate | intracellular | 3.1.13.5 | MetaCyc_GHZU_1506_MONOMER | -
MNXR37944_i | a tRNA precursor with a 5' extension and a long 3' trailer <=> a tRNA precursor with a 5' extension + a nucleoside monophosphate | intracellular | 3.1.13.1 | MetaCyc_GHZU_1643_MONOMER or MetaCyc_GHZU_3996_MONOMER | -
MNXR37999_i | ribonucleoside diphosphate + a tRNA precursor with a 5' extension <=> a tRNA precursor with a 5' extension and a short 3' extension + phosphate | intracellular | 2.7.7.56 | MetaCyc_GHZU_3573_MONOMER | -
MNXR24313_i | a polycistronic tRNA precursor <=> a tRNA precursor with a 5' extension and a short 3' extension + a polycistronic tRNA precursor | intracellular | 3.1.26.12 | MetaCyc_GHZU_1776_MONOMER or MetaCyc_GHZU_1985_MONOMER or MetaCyc_GHZU_3772_MONOMER or MetaCyc_GHZU_3792_MONOMER | -
MNXR37998_i | a tRNA precursor with a 5' extension and a long 3' trailer <=> a tRNA precursor with a 5' extension and a short 3' extension + a nucleoside monophosphate | intracellular | 3.1.13.1 | MetaCyc_GHZU_1776_MONOMER or MetaCyc_GHZU_3772_MONOMER or MetaCyc_GHZU_3792_MONOMER or MetaCyc_GHZU_1643_MONOMER or MetaCyc_GHZU_3996_MONOMER | -
MNXR61639_i | H2O + oligonucleotide <=> a nucleoside monophosphate | intracellular | 3.1.13.3 | MetaCyc_GHZU_4012_MONOMER | -
MNXR36394_i: 5'-ribonucleotide phosphohydrolase | H2O + a nucleoside monophosphate <=> ribonucleoside + phosphate | intracellular | 3.1.3.31, 3.1.3.5 | MetaCyc_GHZU_2527_MONOMER or MetaCyc_GHZU_2646_MONOMER or MetaCyc_GHZU_1692_MONOMER | -
MNXR56444_i: 3'-Ribonucleotide phosphohydrolase | H2O + nucleoside 3'-phosphate <=> ribonucleoside + phosphate | intracellular | 3.1.3.31, 3.1.3.6 | MetaCyc_GHZU_88_MONOMER | -
MNXR38004_i | a nucleoside monophosphate <=> mutated tRNA | intracellular | 3.1.13.1 | MetaCyc_GHZU_1643_MONOMER or MetaCyc_GHZU_3996_MONOMER | -
MNXR36848_i | a nucleoside monophosphate <=> RNase II degradation substrate mRNA | intracellular | 3.1.13.1 | MetaCyc_GHZU_1776_MONOMER or MetaCyc_GHZU_3772_MONOMER or MetaCyc_GHZU_3792_MONOMER or MetaCyc_GHZU_1643_MONOMER or MetaCyc_GHZU_3996_MONOMER | -
MNXR36846_i | DNA <=> DNA + a nucleoside monophosphate | intracellular | 3.1.11.2 | MetaCyc_GHZU_1573_MONOMER | -
MNXR61637_i | H2O + single-stranded DNA <=> a single-stranded oligodeoxyribonucleotide + a nucleoside monophosphate | intracellular | 3.1.11.6 | MetaCyc_GHZU_2367_MONOMER or MetaCyc_GHZU_2730_MONOMER | -
MNXR61634_i | H2O + DNA <=> DNA + a nucleoside monophosphate | intracellular | 3.1.11.1 | MetaCyc_GHZU_887_MONOMER | -
MNXR35830_i: 3',5'-Cyclic-nucleotide 5'-nucleotidohydrolase | H(+) + a nucleoside monophosphate <=> a nucleoside 3',5'-cyclic phosphate + H2O | intracellular | 3.1.4.17 | MetaCyc_GHZU_2482_MONOMER | -
MNXR61647_i | H2O + DNA <=> a 5'-phospho terminated DNA + a 3'-hydroxy terminated DNA | intracellular | 3.1.21.7 | MetaCyc_GHZU_3692_MONOMER | -
MNXR61938_i | DNA + NAD(+) + (deoxynucleotides)(m) <=> AMP + beta-nicotinamide D-ribonucleotide + (deoxynucleotides)(m) | intracellular | 6.5.1.2 | MetaCyc_GHZU_2232_MONOMER or MetaCyc_GHZU_3576_MONOMER | -
MNXR36914_i | DNA + 2,6-diamino-5-formamido-4-hydroxypyrimidine <=> a DNA containing ring-opened 7-methylguanine + H2O | intracellular | 3.2.2.23 | MetaCyc_GHZU_3565_MONOMER | -
MNXR59141_i: Deoxynucleoside triphosphate:DNA deoxynucleotidyltransferase | 2'-deoxyribonucleoside triphosphate + DNA <=> diphosphate(3-) + DNA | intracellular | 2.7.7.31, 2.7.7.49, 2.7.7.7 | MetaCyc_GHZU_1197_MONOMER or MetaCyc_GHZU_3010_MONOMER or MetaCyc_GHZU_558_MONOMER or MetaCyc_GHZU_588_MONOMER or MetaCyc_GHZU_1969_MONOMER or MetaCyc_GHZU_2548_MONOMER or MetaCyc_GHZU_2676_MONOMER or MetaCyc_GHZU_2782_MONOMER or MetaCyc_GHZU_3602_MONOMER or MetaCyc_GHZU_3658_MONOMER or MetaCyc_GHZU_4238_MONOMER or MetaCyc_GHZU_4334_MONOMER | -
MNXR63935_i | Dimethylallyl diphosphate + polynucleotide <=> diphosphate(3-) + a tRNA containing N6-dimethylallyladenosine | intracellular | 2.5.1.75 | MetaCyc_GHZU_4004_MONOMER | -
MNXR20224_i | acetate + ATP + a [citrate-lyase] (thiol form) <=> diphosphate(3-) + AMP + a [citrate-lyase] (acetyl form) | intracellular | 6.2.1.22 | - | -
MNXR20228_i | oxaloacetate + a [citrate-lyase] (acetyl form) <=> a [citrate-lyase] (citryl form) | intracellular | 4.1.3.34 | MetaCyc_GHZU_1353_MONOMER | -
MNXR20229_i | citrate + a [citrate-lyase] (acetyl form) <=> a [citrate-lyase] (citryl form) + acetate | intracellular | 2.8.3.10 | MetaCyc_GHZU_1353_MONOMER | -
MNXR1171_i: citrate oxaloacetate-lyase (forming acetate from the pro-S carboxymethyl group of citrate) | citrate <=> acetate + oxaloacetate | intracellular | 4.1.3.6 | YPA_1306 or YPA_0586 or MetaCyc_GHZU_1353_MONOMER | -
MNXR15807_i: O3-acetyl-L-serine:thiosulfate 2-amino-2-carboxyethyltransferase (reducing, L-cysteine-forming) | H(+) + thioredoxin + trioxidosulfanidosulfate(1-) + O-acetyl-L-serine zwitterion <=> thioredoxin disulfide + acetate + L-cysteine zwitterion + HSO(3)(-) | intracellular | 2.5.1.47, 2.5.1.49, 4.2.99.8 | YPA_2182 or YPA_2200 or YPA_2642 or YPA_4106 | -
MNXR15376_i: O3-Acetyl-L-serine acetate-lyase (adding hydrogen sulfide) | 2 H(+) + acetate + L-selenocysteine zwitterion <=> H(+) + O-acetyl-L-serine zwitterion + hydrogen selenide | intracellular | 2.5.1.47 | MetaCyc_GHZU_2236_MONOMER or MetaCyc_GHZU_2254_MONOMER | -
MNXR20227_i | 6 H2O + a [citrate-lyase] (acetyl form) <=> 6 acetate + a [citrate-lyase] (thiol form) | intracellular | 3.1.2.16 | - | -
MNXR19391_i | S-acetylphosphopantotheine(2-) + a [citrate-lyase] (thiol form) <=> D-pantetheine 4'-phosphate + a [citrate-lyase] (acetyl form) | intracellular | 2.3.1.49 | - | -
MNXR35585_i: phenyl acetate acetylhydrolase | H2O + phenyl acetate <=> H(+) + acetate + phenol | intracellular | 3.1.1.2 | MetaCyc_GHZU_2635_MONOMER | -
MNXR59230_i: aryl-sulfate sulfohydrolase | H(+) + phenol + sulfate <=> aryl sulfate + H2O | intracellular | 3.1.6.1 | MetaCyc_GHZU_449_MONOMER or MetaCyc_GHZU_461_MONOMER or MetaCyc_GHZU_2292_MONOMER | -
MNXR15065_i: R02508 | H(+) + succinate(2-) + cystathionine <=> L-cysteine zwitterion + O-succinyl-L-homoserinate(1-) | intracellular | 2.5.1.48 | YPA_0263 | -
MNXR20243_i | O-phosphonato-L-homoserine(2-) + L-cysteine zwitterion <=> L-cystathionine dizwitterion + phosphate | intracellular | 2.5.1.- | MetaCyc_GHZU_283_MONOMER | -
MNXR21031_i | (5-hydroxyindol-3-yl)acetaldehyde + L-cysteine zwitterion <=> 5-hydroxyindole thiazolidine carboxylate + H2O | intracellular | - | - | -
MNXR61980_i | CoA + O-succinyl-L-homoserinate(1-) <=> L-homoserine zwitterion + succinyl-CoA | intracellular | 2.3.1.46 | MetaCyc_GHZU_21_MONOMER | -
MNXR64196_i | H2O + (S)-2,3,4,5-tetrahydrodipicolinate(2-) + succinyl-CoA <=> CoA + L-2-succinylamino-6-oxoheptanedioate(3-) | intracellular | 2.3.1.117 | MetaCyc_GHZU_539_MONOMER | -
MNXR63213_i | CoA + 3-oxoadipyl-CoA(5-) <=> acetyl-CoA(4-) + succinyl-CoA | intracellular | 2.3.1.174 | MetaCyc_GHZU_3512_MONOMER | -
MNXR61879_i | H(+) + CoA + N(2)-(3-carboxylatopropionyl)-L-arginine(1-) <=> L-argininium(1+) + succinyl-CoA | intracellular | 2.3.1.109 | MetaCyc_GHZU_1392_MONOMER | -
MNXR63343_i | H(+) + N(2)-succinyl-L-ornithinate(1-) + CoA <=> L-ornithinium(1+) + succinyl-CoA | intracellular | 2.3.1.109 | MetaCyc_GHZU_1392_MONOMER | -
MNXR64187_i | ADP + phosphate + succinyl-CoA <=> CoA + succinate(2-) + ATP | intracellular | 6.2.1.5 | MetaCyc_GHZU_623_MONOMER or MetaCyc_GHZU_624_MONOMER | -
MNXR38079_i: TDPFUCACTRANS-RXN.c | H(+) + CoA + dTDP-4-acetamido-4,6-dideoxy-D-galactose <=> dTDP-4-amino-4,6-dideoxy-D-galactose + acetyl-CoA(4-) | intracellular | 2.3.1.-, 2.3.1.210 | MetaCyc_GHZU_173_MONOMER | -
MNXR19372_i | CoA + a ribosomal protein-N-acetyl-L-alanine <=> acetyl-CoA(4-) + a ribosomal protein-L-alanine | intracellular | 2.3.1.128 | MetaCyc_GHZU_1471_MONOMER or MetaCyc_GHZU_3947_MONOMER | -
MNXR63950_i | CoA + 3-oxo-5,6-dehydrosuberyl-CoA <=> acetyl-CoA(4-) + 2,3-dehydroadipyl-CoA | intracellular | 2.3.1.16, 2.3.1.n11 | MetaCyc_GHZU_3512_MONOMER | -
MNXR63951_i | H2O + 2,3-dehydroadipyl-CoA <=> 3-hydroxyadipyl-CoA | intracellular | 4.2.1.17 | MetaCyc_GHZU_785_MONOMER | -
MNXR62028_i | CoA + 2-methylacetoacetyl-CoA(4-) <=> acetyl-CoA(4-) + propanoyl-CoA | intracellular | 2.3.1.9 | MetaCyc_GHZU_3512_MONOMER | -
MNXR61852_i | H(+) + ADP + phosphate + malonyl-CoA <=> acetyl-CoA(4-) + ATP + bicarbonate | intracellular | 6.4.1.2 | MetaCyc_GHZU_559_MONOMER or MetaCyc_GHZU_2126_MONOMER or MetaCyc_GHZU_3761_MONOMER or MetaCyc_GHZU_3762_MONOMER | -
MNXR20175_i | H(+) + a carboxylated-biotinylated [BCCP dimer] + ADP + phosphate <=> ATP + bicarbonate + a biotinylated [BCCP dimer] | intracellular | 6.3.4.14 | - | -
MNXR63875_i | a biotinylated [BCCP dimer] + malonyl-CoA <=> a carboxylated-biotinylated [BCCP dimer] + acetyl-CoA(4-) | intracellular | 6.4.1.2 | MetaCyc_GHZU_559_MONOMER or MetaCyc_GHZU_2126_MONOMER or MetaCyc_GHZU_3761_MONOMER or MetaCyc_GHZU_3762_MONOMER | -
MNXR1597_i | H(+) + CoA + N(1)-acetylsperminium(3+) <=> acetyl-CoA(4-) + spermine(4+) | intracellular | 2.3.1.57, 2.6.1.29 | MetaCyc_GHZU_2321_MONOMER | -
MNXR20296_i | H(+) + CoA + Aliphatic-N-Acetyl-Diamines <=> an aliphatic α,ω-diamine + acetyl-CoA(4-) | intracellular | 2.3.1.57 | MetaCyc_GHZU_2321_MONOMER | -
MNXR4886_i | H(+) + CoA + N(1)-acetylspermidine <=> spermidine(3+) + acetyl-CoA(4-) | intracellular | 2.3.1.57 | - | -
MNXR61984_i | H2O + acetyl-CoA(4-) + acetoacetyl-CoA <=> H(+) + CoA + (3S)-3-hydroxy-3-methylglutaryl-CoA(5-) | intracellular | 2.3.3.10 | MetaCyc_GHZU_784_MONOMER | -
MNXR62627_i | CoA + 3-oxohexanoyl-CoA <=> acetyl-CoA(4-) + butanoyl-CoA | intracellular | 2.3.1.16 | MetaCyc_GHZU_2147_MONOMER or MetaCyc_GHZU_3512_MONOMER | -
MNXR22325_i | CoA + 3,22-dioxochol-4-en-24-oyl-CoA <=> acetyl-CoA(4-) + 3-oxo-23,24-bisnorchol-4-en-22-oyl-CoA | intracellular | 2.3.1.16 | MetaCyc_GHZU_2147_MONOMER or MetaCyc_GHZU_3512_MONOMER | -
MNXR61995_i | CoA + 3-oxo-fatty acyl-CoA(4-) <=> acetyl-CoA(4-) + a 2,3,4-saturated fatty acyl CoA | intracellular | 2.3.1.16 | MetaCyc_GHZU_2147_MONOMER or MetaCyc_GHZU_3512_MONOMER | -